One subsystem of Model Exported from COBRA Toolbox (pkocabas80/iPichia2), a genome-scale metabolic model of Komagataella phaffii GS115: 24 reactions and 21 genes.

1. Itaconate--CoA ligase (ADP-forming), mitochondrial, EC 6.2.1.5
   ATP + CoA + itaconate ⇌ phosphate + ADP + itaconyl-coa  (mitochondrion)
   Genes: PAS_chr2-2_0407 and PAS_chr3_0831

2. succinate dehydrogenase (ubiquinone-6), mitochondrial, EC 1.3.5.1
   ubiquinone-6 + succinate ⇌ ubiquinol-6 + fumarate  (mitochondrion)
   Genes: PAS_chr2-2_0283 and PAS_chr3_1111 and PAS_chr4_0733 and PAS_chr3_0424 and PAS_chr2-1_0323 and PAS_chr1-1_0350

3. fumarase, mitochondrial, EC 4.2.1.2
   H2O + fumarate ⇌ l-malate  (mitochondrion)
   Genes: PAS_chr3_0647

4. malate dehydrogenase, mitochondrial, EC 1.1.1.299, 1.1.1.37
   nad+ + l-malate ⇌ h+ + NADH + oxaloacetate  (mitochondrion)
   Genes: PAS_chr2-1_0238

5. citrate synthase, EC 2.3.3.1, 2.3.3.16, 2.3.3.3
   H2O + acetyl-coa + oxaloacetate → h+ + CoA + citrate  (mitochondrion)
   Genes: PAS_chr1-1_0475

6. Aconitate hydratase, EC 4.2.1.3
   citrate ⇌ isocitrate  (mitochondrion)
   Genes: PAS_chr1-3_0104 or PAS_chr3_0659

7. Isocitrate dehydrogenase (NAD+), EC 1.1.1.286, 1.1.1.41
   nad+ + isocitrate → CO2 + NADH + 2-oxoglutarate  (mitochondrion)
   Genes: PAS_chr2-1_0120 and PAS_chr4_0580

8. oxoglutarate dehydrogenase (lipoamide), EC 1.2.4.2
   h+ + 2-oxoglutarate + lipoamide ⇌ CO2 + s-succinyldihydrolipoamide  (mitochondrion)
   Genes: PAS_chr2-1_0089 or PAS_chr2-2_0048 or PAS_chr1-3_0094

9. oxoglutarate dehydrogenase (dihydrolipoamide S-succinyltransferase), EC 2.3.1.61
   CoA + s-succinyldihydrolipoamide → succinyl-coa + dihydrolipoamide  (mitochondrion)
   Genes: PAS_chr2-1_0089 or PAS_chr2-2_0048 or PAS_chr1-3_0094

10. Succinate--CoA ligase (ADP-forming), EC 6.2.1.5
   ATP + CoA + succinate ⇌ phosphate + ADP + succinyl-coa  (mitochondrion)
   Genes: PAS_chr2-2_0407 and PAS_chr3_0831

11. 2-Oxoglutarate dehydrogenase
   5 h+ + thiamine diphosphate + 2-oxoglutarate → CO2 + 3-carboxy-1-hydroxypropyl-thpp  (mitochondrion)
   Genes: PAS_chr2-1_0089

12. 2-Oxoglutarate dehydrogenase
   3-carboxy-1-hydroxypropyl-thpp + lipoamide → 4 h+ + thiamine diphosphate + s-succinyldihydrolipoamide  (mitochondrion)
   Genes: PAS_chr2-1_0089

13. Isocitrate dehydrogenase (NADP+), EC 1.1.1.42
   NADP+ + isocitrate → CO2 + NADPH + 2-oxoglutarate  (mitochondrion)
   Genes: PAS_chr2-1_0580 or PAS_chr1-1_0233

14. Isocitrate:NAD+ oxidoreductase
   nad+ + isocitrate → h+ + NADH + oxalosuccinate  (mitochondrion)
   Genes: PAS_chr2-1_0120 and PAS_chr4_0580

15. oxalosuccinate carboxy-lyase (2-oxoglutarate-forming)
   h+ + oxalosuccinate → CO2 + 2-oxoglutarate  (mitochondrion)
   Genes: (PAS_chr2-1_0120 and PAS_chr4_0580) or PAS_chr2-1_0580 or PAS_chr1-1_0233

16. aconitase, EC 4.2.1.3
   citrate ⇌ isocitrate  (cytosol)

17. Isocitrate:NADP+ oxidoreductase
   NADP+ + isocitrate → h+ + NADPH + oxalosuccinate  (cytosol)

18. oxalosuccinate carboxy-lyase (2-oxoglutarate-forming)
   h+ + oxalosuccinate → CO2 + 2-oxoglutarate  (cytosol)

19. isocitrate dehydrogenase (NADP)
   NADP+ + isocitrate → CO2 + 2-oxoglutarate + NADPH  (cytosol)

20. citrate synthase, EC 2.3.3.1, 2.3.3.16, 2.3.3.3
   H2O + acetyl-coa + oxaloacetate → CoA + h+ + citrate  (peroxisome)

21. aconitase, EC 4.2.1.3
   citrate ⇌ isocitrate  (peroxisome)

22. Isocitrate dehydrogenase (NADP+), EC 1.1.1.42
   isocitrate + NADP+ → 2-oxoglutarate + NADPH + CO2  (peroxisome)

23. fumarase, EC 4.2.1.2
   H2O + fumarate ⇌ l-malate  (cytosol)
   Genes: PAS_chr3_0647

24. malate dehydrogenase, EC 1.1.1.299, 1.1.1.37
   nad+ + l-malate ⇌ h+ + NADH + oxaloacetate  (cytosol)
   Genes: PAS_chr4_0815

Genes: PAS_chr2-1_0089, PAS_chr2-2_0048, PAS_chr1-3_0094, PAS_chr2-1_0120, PAS_chr4_0580, PAS_chr2-1_0580, PAS_chr1-1_0233, PAS_chr2-2_0407, PAS_chr3_0831, PAS_chr2-2_0283, PAS_chr3_1111, PAS_chr4_0733, PAS_chr3_0424, PAS_chr2-1_0323, PAS_chr1-1_0350, PAS_chr1-3_0104, PAS_chr3_0659, PAS_chr1-1_0475, PAS_chr3_0647, PAS_chr4_0815, PAS_chr2-1_0238

Subsystem: Citric Acid Cycle